Pathway: Amino sugar and nucleotide sugar metabolism - Bradyrhizobium sp. NDS-1
KEGG pathway bran00520
Organism: Bradyrhizobium sp. NDS-1 (Prokaryotes > Bacteria > Alphaproteobacteria > Bradyrhizobium)
The steps and any description are KEGG's general ones. This genome's genes are matched to them by orthology.
Only part of this genome's gene assignments is listed here.
Class: Metabolism > Glycan biosynthesis and metabolism

[UDP-MurNAc biosynthesis, Fru-6P => UDP-MurNAc (module M00995, complete in this genome)]
1) D-Fructose 6-phosphate => D-Glucosamine 6-phosphate. L-Glutamine + D-Fructose 6-phosphate <=> L-Glutamate + D-Glucosamine 6-phosphate (R00768, EC 2.6.1.16). Catalysed by glutamine---fructose-6-phosphate transaminase (isomerizing): glmS (RX330_11760), glmS (RX330_19270).
2) D-Glucosamine 6-phosphate <=> alpha-D-Glucosamine 1-phosphate. Reaction R02060.
3) alpha-D-Glucosamine 1-phosphate => N-Acetyl-alpha-D-glucosamine 1-phosphate. Acetyl-CoA + alpha-D-Glucosamine 1-phosphate <=> CoA + N-Acetyl-alpha-D-glucosamine 1-phosphate (R05332, EC 2.3.1.157). Catalysed by bifunctional UDP-N-acetylglucosamine pyrophosphorylase / glucosamine-1-phosphate N-acetyltransferase: glmU (RX330_19260).
4) N-Acetyl-alpha-D-glucosamine 1-phosphate => UDP-N-acetyl-alpha-D-glucosamine. UTP + N-Acetyl-alpha-D-glucosamine 1-phosphate <=> Diphosphate + UDP-N-acetyl-alpha-D-glucosamine (R00416, EC 2.7.7.23). Catalysed by bifunctional UDP-N-acetylglucosamine pyrophosphorylase / glucosamine-1-phosphate N-acetyltransferase: glmU.
5) UDP-N-acetyl-alpha-D-glucosamine => UDP-N-acetyl-3-(1-carboxyvinyl)-D-glucosamine. Phosphoenolpyruvate + UDP-N-acetyl-alpha-D-glucosamine <=> UDP-N-acetyl-3-(1-carboxyvinyl)-D-glucosamine + Orthophosphate (R00660, EC 2.5.1.7). Catalysed by UDP-N-acetylglucosamine 1-carboxyvinyltransferase: murA (RX330_00040).
6) UDP-N-acetyl-3-(1-carboxyvinyl)-D-glucosamine => UDP-N-acetylmuramate. Reaction R03191 or R03192.

[UDP-Glc biosynthesis, Glc => UDP-Glc (module M00549, complete in this genome)]
1) alpha-D-Glucose => alpha-D-Glucose 6-phosphate. ATP + alpha-D-Glucose <=> ADP + alpha-D-Glucose 6-phosphate (R01786, EC 2.7.1.2). Catalysed by glucokinase: glk (RX330_19495).
2) alpha-D-Glucose 6-phosphate <=> D-Glucose 1-phosphate. D-Glucose 1-phosphate <=> alpha-D-Glucose 6-phosphate (R00959, EC 5.4.2.2). Catalysed by phosphoglucomutase: pgm (RX330_08880).
3) D-Glucose 1-phosphate <=> UDP-glucose. UTP + D-Glucose 1-phosphate <=> Diphosphate + UDP-glucose (R00289, EC 2.7.7.9). Catalysed by UTP--glucose-1-phosphate uridylyltransferase: galU (RX330_32010).

[GDP-Man biosynthesis, Fru-6P => GDP-Man (module M01000, complete in this genome)]
1) D-Fructose 6-phosphate <=> D-Mannose 6-phosphate. D-Mannose 6-phosphate <=> D-Fructose 6-phosphate (R00772, EC 5.3.1.8). Catalysed by mannose-1-phosphate guanylyltransferase / mannose-6-phosphate isomerase: RX330_13435.
2) D-Mannose 6-phosphate <=> D-Mannose 1-phosphate. Reaction R01818.
3) D-Mannose 1-phosphate <=> GDP-mannose. GTP + D-Mannose 1-phosphate <=> Diphosphate + GDP-mannose (R00885, EC 2.7.7.13). Catalysed by mannose-1-phosphate guanylyltransferase / mannose-6-phosphate isomerase: RX330_13435.

[Further reactions]
* N-Acetylmuramate => N-Acetylmuramic acid alpha-1-phosphate. N-Acetylmuramate + ATP <=> N-Acetylmuramic acid alpha-1-phosphate + ADP (R11024, EC 2.7.1.221). Catalysed by N-acetylmuramate 1-kinase: tsaE (RX330_00360).
* UDP-glucuronate <=> UDP-D-galacturonate (R01385, EC 5.1.3.6). Catalysed by UDP-glucuronate 4-epimerase: RX330_13430.
* UDP-N-acetyl-alpha-D-glucosamine <=> UDP-N-acetyl-D-mannosamine (R00420, EC 5.1.3.14). Catalysed by UDP-N-acetylglucosamine 2-epimerase (non-hydrolysing): wecB (RX330_23785).
* N-Acetyl-D-glucosamine => N-Acetyl-alpha-D-glucosamine 1-phosphate. N-Acetyl-D-glucosamine + ATP <=> N-Acetyl-alpha-D-glucosamine 1-phosphate + ADP (R08968, EC 2.7.1.162, 2.7.1.-). Catalysed by N-acetylmuramate 1-kinase: tsaE.
* D-Glucose 1-phosphate <=> ADP-glucose. ATP + D-Glucose 1-phosphate <=> Diphosphate + ADP-glucose (R00948, EC 2.7.7.27). Catalysed by glucose-1-phosphate adenylyltransferase: glgC (RX330_07770).
* D-Glucose 1-phosphate <=> CDP-glucose. CTP + D-Glucose 1-phosphate <=> Diphosphate + CDP-glucose (R00956, EC 2.7.7.33). Catalysed by glucose-1-phosphate cytidylyltransferase: rfbF (RX330_12745), rfbF (RX330_13025).

[Modules complete in this genome]
* UDP-Glc biosynthesis, Glc => UDP-Glc (M00549)
* UDP-GlcNAc biosynthesis, prokaryotes, Fru-6P => UDP-GlcNAc (M00909)
* UDP-MurNAc biosynthesis, Fru-6P => UDP-MurNAc (M00995)
* UDP-GlcA/GalA biosynthesis, UDP-Glc => UDP-GlcA => UDP-GalA (M00999)
* GDP-Man biosynthesis, Fru-6P => GDP-Man (M01000)
